Nucleotide Salvage Pathway in an organism or community that the file does not name
Subsystem of jmc_EC_iJO_KO (jeremymchacon/comets_protocols), a genome-scale metabolic model of an organism or community that the file does not name. It holds 139 reactions.
The model file names no subsystems; reactions are grouped by the subsystem or pathway that their identifiers have in BiGG, VMH, KEGG or MetaCyc, so a group may be only a fragment of its pathway.

reaction | equation | compartment | EC | gene rule | PMID
Guanylate cyclase | GTP C10H12N5O14P3 => 3',5'-Cyclic GMP + Diphosphate | cytosol | 4.6.1.1, 4.6.1.2 | - | -
3',5'-cyclic-nucleotide phosphodiesterase | 3',5'-Cyclic GMP + H2O => GMP C10H12N5O8P + H+ | cytosol | 3.1.4.17, 3.1.4.35 | - | -
Guanylate kinase (GMP:ATP) | ATP C10H12N5O13P3 + GMP C10H12N5O8P <=> ADP C10H12N5O10P2 + GDP C10H12N5O11P2 | cytosol | 2.7.4.8 | - | -
5'-nucleotidase (GMP) | GMP C10H12N5O8P + H2O => Guanosine + Phosphate | cytosol | 3.1.3.5 | - | -
Guanosine kinase | Guanosine + ATP C10H12N5O13P3 => ADP C10H12N5O10P2 + GMP C10H12N5O8P + H+ | cytosol | 2.7.1.73 | - | -
Purine-nucleoside phosphorylase (Guanosine) | Guanosine + Phosphate <=> Guanine + Alpha-D-Ribose 1-phosphate | cytosol | 2.4.2.1, 2.4.2.15 | - | -
Purine-nucleoside phosphorylase (Deoxyguanosine) | Deoxyguanosine + Phosphate <=> Guanine + 2-Deoxy-D-ribose 1-phosphate | cytosol | 2.4.2.1, 2.4.2.4 | - | -
Deoxyuridine phosphorylase | Deoxyuridine + Phosphate <=> 2-Deoxy-D-ribose 1-phosphate + Uracil | cytosol | 2.4.2.1, 2.4.2.2, 2.4.2.3 | - | -
Purine-nucleoside phosphorylase (Deoxyadenosine) | dad-2 + Phosphate <=> Adenine + 2-Deoxy-D-ribose 1-phosphate | cytosol | 2.4.2.1 | - | -
Purine-nucleoside phosphorylase (Deoxyinosine) | Deoxyinosine + Phosphate <=> Hypoxanthine + 2-Deoxy-D-ribose 1-phosphate | cytosol | 2.4.2.1, 2.4.2.4 | - | -
Thymidine phosphorylase | Thymidine C10H14N2O5 + Phosphate <=> Thymine C5H6N2O2 + 2-Deoxy-D-ribose 1-phosphate | cytosol | 2.4.2.2, 2.4.2.4 | - | -
Hypoxanthine dehydrogenase | H2O + Hypoxanthine + NAD+ => H+ + NADH + Xanthine | cytosol | 1.17.1.4 | - | -
Xanthine dehydrogenase | H2O + NAD+ + Xanthine => H+ + NADH + Urate C5H4N4O3 | cytosol | 1.17.1.4 | - | -
Purine-nucleoside phosphorylase (Xanthosine) | Phosphate + Xanthosine <=> Alpha-D-Ribose 1-phosphate + Xanthine | cytosol | 2.4.2.-, 2.4.2.1 | - | -
Purine-nucleoside phosphorylase (Adenosine) | Adenosine + Phosphate <=> Alpha-D-Ribose 1-phosphate + Adenine | cytosol | 2.4.2.1 | - | -
Adenine deaminase | Adenine + H+ + H2O => Hypoxanthine + Ammonium | cytosol | 3.5.4.2 | - | -
Hypoxanthine phosphoribosyltransferase (Hypoxanthine) | Hypoxanthine + 5-Phospho-alpha-D-ribose 1-diphosphate => IMP C10H11N4O8P + Diphosphate | cytosol | 2.4.2.8 | - | -
5'-nucleotidase (IMP) | H2O + IMP C10H11N4O8P => Inosine + Phosphate | cytosol | 3.1.3.5, 3.1.3.99 | - | -
Insosine kinase | ATP C10H12N5O13P3 + Inosine => IMP C10H11N4O8P + ADP C10H12N5O10P2 + H+ | cytosol | 2.7.1.73 | - | -
Inosine hydrolase | H2O + Inosine => Hypoxanthine + rib-D | cytosol | 3.2.2.1, 3.2.2.2, 3.2.2.8 | - | -
Purine-nucleoside phosphorylase (Inosine) | Inosine + Phosphate <=> Hypoxanthine + Alpha-D-Ribose 1-phosphate | cytosol | 2.4.2.1, 2.4.2.15 | - | -
Pyrimidine-nucleoside phosphorylase (uracil) | Phosphate + Uridine <=> Alpha-D-Ribose 1-phosphate + Uracil | cytosol | 2.4.2.2, 2.4.2.3 | - | -
Dihydrouracil dehydrogenase (NAD) | 5,6-dihydrouracil + NAD+ <=> H+ + NADH + Uracil | cytosol | 1.3.1.1 | - | -
Pyrimidine oxygenase | H+ + NADH + O2 + Uracil => NAD+ + Ureidoacrylate peracid | cytosol | - | - | -
Peroxyureidoacrylate hydrolase | Ureidoacrylate peracid + H2O => Carbamate + H+ + Peroxyaminoacrylate | cytosol | 3.5.1.110 | - | -
Carbamate deaminase | Carbamate + 2 H+ => CO2 + Ammonium | cytosol | 3.5.1.110, 4.2.1.104 | - | -
Peroxyaminoacrylate reductase | Peroxyaminoacrylate + NADH => 3-Aminoacrylate + H2O + NAD+ | cytosol | - | - | -
3-aminoacrylate hydrolase | 3-Aminoacrylate + H+ + H2O => Malonate semialdehyde + Ammonium | cytosol | 3.5.1.- | - | -
Malonic semialdehyde reductase | H+ + Malonate semialdehyde + NADPH => 3-Hydroxypropanoate + NADP+ | cytosol | 1.1.1.-, 1.1.1.298 | - | -
Uracil phosphoribosyltransferase | 5-Phospho-alpha-D-ribose 1-diphosphate + Uracil => Diphosphate + UMP C9H11N2O9P | cytosol | 2.4.2.9 | - | -
UMP kinase | UMP C9H11N2O9P + ATP C10H12N5O13P3 <=> ADP C10H12N5O10P2 + UDP C9H11N2O12P2 | cytosol | 2.7.4.14, 2.7.4.22, 2.7.4.4 | - | -
Nucleoside-diphosphate kinase (ATP:UDP) | UDP C9H11N2O12P2 + ATP C10H12N5O13P3 <=> ADP C10H12N5O10P2 + UTP C9H11N2O15P3 | cytosol | 2.7.4.6 | - | -
Ribonucleoside-triphosphate reductase (UTP) (flavodoxin) | 2 Flavodoxin reduced + 2 H+ + UTP C9H11N2O15P3 => DUTP C9H11N2O14P3 + 2 Flavodoxin semi oxidized + H2O | cytosol | - | - | -
Nucleoside-diphosphate kinase (ATP:dUDP) | DUDP C9H11N2O11P2 + ATP C10H12N5O13P3 <=> DUTP C9H11N2O14P3 + ADP C10H12N5O10P2 | cytosol | 2.7.4.6 | - | -
DUTP diphosphatase | DUTP C9H11N2O14P3 + H2O => DUMP C9H11N2O8P + H+ + Diphosphate | cytosol | 3.6.1.-, 3.6.1.23, 3.6.1.9 | - | -
Thymidylate synthase | DUMP C9H11N2O8P + 5,10-Methylenetetrahydrofolate => 7,8-Dihydrofolate + DTMP C10H13N2O8P | cytosol | 2.1.1.45 | - | -
DTMP kinase | DTMP C10H13N2O8P + ATP C10H12N5O13P3 <=> DTDP C10H13N2O11P2 + ADP C10H12N5O10P2 | cytosol | 2.7.4.12, 2.7.4.13, 2.7.4.9 | - | -
Nucleoside-diphosphate kinase (ATP:dTDP) | ATP C10H12N5O13P3 + DTDP C10H13N2O11P2 <=> ADP C10H12N5O10P2 + DTTP C10H13N2O14P3 | cytosol | 2.7.4.6 | - | -
Nucleoside triphosphate pyrophosphorylase (dttp) | DTTP C10H13N2O14P3 + H2O => DTMP C10H13N2O8P + H+ + Diphosphate | cytosol | 3.6.1.19, 3.6.1.9 | - | -
5'-nucleotidase (dTMP) | DTMP C10H13N2O8P + H2O => Phosphate + Thymidine C10H14N2O5 | cytosol | 3.1.3.35, 3.1.3.5, 3.1.3.89 | - | -
Thymidine kinase (ATP:thymidine) | ATP C10H12N5O13P3 + Thymidine C10H14N2O5 => ADP C10H12N5O10P2 + DTMP C10H13N2O8P + H+ | cytosol | 2.7.1.145, 2.7.1.21 | - | -
5'-nucleotidase (dUMP) | DUMP C9H11N2O8P + H2O => Deoxyuridine + Phosphate | cytosol | 3.1.3.5, 3.1.3.89 | - | -
Deoxyuridine kinase (ATP:Deoxyuridine) | ATP C10H12N5O13P3 + Deoxyuridine => DUMP C9H11N2O8P + ADP C10H12N5O10P2 + H+ | cytosol | 2.7.1.145, 2.7.1.21 | - | -
Nucleoside triphosphate pyrophosphorylase (utp) | H2O + UTP C9H11N2O15P3 => H+ + Diphosphate + UMP C9H11N2O9P | cytosol | 3.6.1.8, 3.6.1.9 | - | -
5'-nucleotidase (UMP) | H2O + UMP C9H11N2O9P => Phosphate + Uridine | cytosol | 3.1.3.5 | - | -
Uridine kinase (GTP:Uridine) | GTP C10H12N5O14P3 + Uridine => GDP C10H12N5O11P2 + H+ + UMP C9H11N2O9P | cytosol | 2.7.1.48 | - | -
Ribonucleoside-diphosphate reductase (UDP) | Reduced thioredoxin + UDP C9H11N2O12P2 => DUDP C9H11N2O11P2 + H2O + Oxidized thioredoxin | cytosol | 1.17.4.1 | - | -
Ribonucleoside-diphosphate reductase (UDP) (glutaredoxin) | Glutaredoxin (reduced) + UDP C9H11N2O12P2 => DUDP C9H11N2O11P2 + Glutaredoxin (oxidized) + H2O | cytosol | - | - | -
Adenine phosphoribosyltransferase | 5-Phospho-alpha-D-ribose 1-diphosphate + Adenine => AMP C10H12N5O7P + Diphosphate | cytosol | 2.4.2.7, 2.4.2.8 | - | -
Xanthine phosphoribosyltransferase | 5-Phospho-alpha-D-ribose 1-diphosphate + Xanthine => Diphosphate + Xanthosine 5'-phosphate | cytosol | 2.4.2.22, 2.4.2.8 | - | -
5'-nucleotidase (XMP) | H2O + Xanthosine 5'-phosphate => Phosphate + Xanthosine | cytosol | 3.1.3.5 | - | -
Xanthosine hydrolase | H2O + Xanthosine => rib-D + Xanthine | cytosol | 3.2.2.1 | - | -
Guanine phosphoribosyltransferase | Guanine + 5-Phospho-alpha-D-ribose 1-diphosphate => GMP C10H12N5O8P + Diphosphate | cytosol | 2.4.2.22, 2.4.2.7, 2.4.2.8 | - | -
Guanine deaminase | Guanine + H+ + H2O => Xanthine + Ammonium | cytosol | 3.5.4.3 | - | -
AMP nucleosidase | AMP C10H12N5O7P + H2O => Alpha-D-Ribose 5-phosphate + Adenine | cytosol | 3.2.2.4 | - | -
5'-nucleotidase (AMP) | AMP C10H12N5O7P + H2O => Adenosine + Phosphate | cytosol | 3.1.3.5 | - | -
Adenosine deaminase | Adenosine + H+ + H2O => Inosine + Ammonium | cytosol | 3.5.4.4 | - | -
Adenosine kinase | Adenosine + ATP C10H12N5O13P3 => ADP C10H12N5O10P2 + AMP C10H12N5O7P + H+ | cytosol | 2.7.1.20, 2.7.1.74 | - | -
Adenylate kinase | AMP C10H12N5O7P + ATP C10H12N5O13P3 <=> 2 ADP C10H12N5O10P2 | cytosol | 2.7.4.3 | - | -
Adentylate kinase (GTP) | AMP C10H12N5O7P + GTP C10H12N5O14P3 <=> GDP C10H12N5O11P2 + ADP C10H12N5O10P2 | cytosol | 2.7.4.10, 2.7.4.4 | - | -
Ap5A hydrolase | P1,P5-Bis(5'-adenosyl) pentaphosphate + H2O => ADP C10H12N5O10P2 + ATP C10H12N5O13P3 + 2 H+ | cytosol | 3.6.1.61 | - | -
Nucleoside-diphosphate kinase (ATP:GDP) | ATP C10H12N5O13P3 + GDP C10H12N5O11P2 <=> ADP C10H12N5O10P2 + GTP C10H12N5O14P3 | cytosol | 2.7.4.6 | - | -
Ribonucleoside-diphosphate reductase (ADP) | Reduced thioredoxin + ADP C10H12N5O10P2 => Oxidized thioredoxin + DADP C10H12N5O9P2 + H2O | cytosol | 1.17.4.1 | - | -
Deoxyadenylate kinase | DAMP C10H12N5O6P + ATP C10H12N5O13P3 <=> DADP C10H12N5O9P2 + ADP C10H12N5O10P2 | cytosol | 2.7.4.11, 2.7.4.13, 2.7.4.3 | - | -
Nucleoside-diphosphate kinase (ATP:dADP) | ATP C10H12N5O13P3 + DADP C10H12N5O9P2 <=> ADP C10H12N5O10P2 + DATP C10H12N5O12P3 | cytosol | 2.7.4.6 | - | -
Nucleoside triphosphate pyrophosphorylase (datp) | DATP C10H12N5O12P3 + H2O => DAMP C10H12N5O6P + H+ + Diphosphate | cytosol | 3.6.1.19, 3.6.1.9 | - | -
5'-nucleotidase (dAMP) | DAMP C10H12N5O6P + H2O => dad-2 + Phosphate | cytosol | 3.1.3.5, 3.1.3.89 | - | -
Deoxyadenosine deaminase | dad-2 + H+ + H2O => Deoxyinosine + Ammonium | cytosol | 3.5.4.4 | - | -
DATP amine hydrolysis (spontaneous) | DATP C10H12N5O12P3 + H+ + H2O => DITP(4-) + Ammonium | cytosol | - | - | -
Nucleoside-triphosphatase (dITP) | DITP(4-) + H2O => DIDP; 2'-deoxyinosine-5'-diphosphate(3-) + H+ + Phosphate | cytosol | - | - | -
Nucleoside triphosphate pyrophosphorylase (ditp) | DITP(4-) + H2O => DIMP C10H12N4O7P + H+ + Diphosphate | cytosol | 3.6.1.-, 3.6.1.66 | - | -
5'-nucleotidase (dIMP) | DIMP C10H12N4O7P + H2O => Deoxyinosine + Phosphate | cytosol | - | - | -
Ribonucleoside-diphosphate reductase (ADP) (glutaredoxin) | Glutaredoxin (reduced) + ADP C10H12N5O10P2 => Glutaredoxin (oxidized) + DADP C10H12N5O9P2 + H2O | cytosol | - | - | -
ADPribose diphosphatase | ADPribose C15H21N5O14P2 + H2O => AMP C10H12N5O7P + 2 H+ + Alpha-D-Ribose 5-phosphate | cytosol | 3.6.1.13 | - | -
Nucleoside triphosphate pyrophosphorylase (atp) | ATP C10H12N5O13P3 + H2O => AMP C10H12N5O7P + H+ + Diphosphate | cytosol | 3.6.1.8, 3.6.1.9 | - | -
Ap4A synthetase | 2 ATP C10H12N5O13P3 + H+ => P1,P4-Bis(5'-adenosyl) tetraphosphate + Diphosphate | cytosol | 2.7.7 | - | -
Ap4A hydrolase | P1,P4-Bis(5'-adenosyl) tetraphosphate + H2O => 2 ADP C10H12N5O10P2 + 2 H+ | cytosol | 3.6.1.41 | - | -
Adenylate cyclase | ATP C10H12N5O13P3 => CAMP C10H11N5O6P + Diphosphate | cytosol | 4.6.1.1 | - | -
3',5'-cyclic-nucleotide phosphodiesterase | CAMP C10H11N5O6P + H2O => AMP C10H12N5O7P + H+ | cytosol | 3.1.4.17, 3.1.4.53 | - | -
ATP amine hydrolysis (spontaneous) | ATP C10H12N5O13P3 + H+ + H2O => ITP C10H11N4O14P3 + Ammonium | cytosol | 3.5.4.17, 3.5.4.18 | - | -
Adentylate kinase (ITP) | ITP C10H11N4O14P3 + AMP C10H12N5O7P <=> IDP C10H11N4O11P2 + ADP C10H12N5O10P2 | cytosol | - | - | -
Nucleoside-triphosphatase (ITP) | H2O + ITP C10H11N4O14P3 => H+ + IDP C10H11N4O11P2 + Phosphate | cytosol | 3.6.1, 3.6.1.5 | - | -
Nucleoside triphosphate pyrophosphorylase (itp) | H2O + ITP C10H11N4O14P3 => H+ + IMP C10H11N4O8P + Diphosphate | cytosol | 3.6.1.-, 3.6.1.8, 3.6.1.9 | - | -
Nicotinate-nucleotide adenylyltransferase | ATP C10H12N5O13P3 + H+ + Nicotinate D-ribonucleotide <=> Deamino-NAD+ + Diphosphate | cytosol | 2.7.7.1, 2.7.7.18 | - | -
Ribonucleoside-triphosphate reductase (ATP) (flavodoxin) | ATP C10H12N5O13P3 + 2 Flavodoxin reduced + 2 H+ => DATP C10H12N5O12P3 + 2 Flavodoxin semi oxidized + H2O | cytosol | - | - | -
Ribonucleoside-diphosphate reductase (GDP) | GDP C10H12N5O11P2 + Reduced thioredoxin => DGDP C10H12N5O10P2 + H2O + Oxidized thioredoxin | cytosol | 1.17.4.1 | - | -
Deoxyguanylate kinase (dGMP:ATP) | DGMP C10H12N5O7P + ATP C10H12N5O13P3 <=> DGDP C10H12N5O10P2 + ADP C10H12N5O10P2 | cytosol | 2.7.4.12, 2.7.4.13, 2.7.4.8 | - | -
Nucleoside-diphosphate kinase (ATP:dGDP) | ATP C10H12N5O13P3 + DGDP C10H12N5O10P2 <=> ADP C10H12N5O10P2 + DGTP C10H12N5O13P3 | cytosol | 2.7.4.6 | - | -
Nucleoside triphosphate pyrophosphorylase (dgtp) | DGTP C10H12N5O13P3 + H2O => DGMP C10H12N5O7P + H+ + Diphosphate | cytosol | 3.6.1.-, 3.6.1.19, 3.6.1.9 | - | -
5'-nucleotidase (dGMP) | DGMP C10H12N5O7P + H2O => Deoxyguanosine + Phosphate | cytosol | 3.1.3.5, 3.1.3.89 | - | -
Nucleoside triphosphate tripolyhydrolase | DGTP C10H12N5O13P3 + H2O => Deoxyguanosine + Inorganic triphosphate | cytosol | 3.1.5.1 | - | -
Ribonucleoside-diphosphate reductase (GDP) (glutaredoxin) | GDP C10H12N5O11P2 + Glutaredoxin (reduced) => DGDP C10H12N5O10P2 + Glutaredoxin (oxidized) + H2O | cytosol | - | - | -
Ribonucleoside-triphosphate reductase (GTP) (flavodoxin) | 2 Flavodoxin reduced + GTP C10H12N5O14P3 + 2 H+ => DGTP C10H12N5O13P3 + 2 Flavodoxin semi oxidized + H2O | cytosol | - | - | -
Gp4G hydrolase | P1,P4-Bis(5'-guanosyl) tetraphosphate + H2O => 2 GDP C10H12N5O11P2 + 2 H+ | cytosol | - | - | -
Nucleoside-triphosphatase (GTP) | GTP C10H12N5O14P3 + H2O => GDP C10H12N5O11P2 + H+ + Phosphate | cytosol | 3.6.1.15, 3.6.1.5, 3.6.5.1 | - | -
Nucleoside triphosphate pyrophosphorylase (gtp) | GTP C10H12N5O14P3 + H2O => GMP C10H12N5O8P + H+ + Diphosphate | cytosol | 3.6.1.-, 3.6.1.8, 3.6.1.9 | - | -
Nucleoside triphosphate tripolyhydrolase | GTP C10H12N5O14P3 + H2O => Guanosine + Inorganic triphosphate | cytosol | - | - | -
GTP amine hydrolysis (spontaneous) | GTP C10H12N5O14P3 + H+ + H2O => XTP + Ammonium | cytosol | - | - | -
Nucleoside-triphosphatase (XTP) | H2O + XTP => XDP + H+ + Phosphate | cytosol | 3.6.1 | - | -
Nucleoside triphosphate pyrophosphorylase (xtp) | H2O + XTP => H+ + Diphosphate + Xanthosine 5'-phosphate | cytosol | 3.6.1.-, 3.6.1.66 | - | -
2',3'-cyclic-nucleotide phosphodiesterase (AMP) (periplasm) | 2',3'-Cyclic AMP + H2O => 3 AMP C10H12N5O7P + H+ | periplasm | 3.1.4.16 | - | -
3'-nucleotidase (AMP) (periplasm) | 3 AMP C10H12N5O7P + H2O => Adenosine + Phosphate | periplasm | 3.1.3.6 | - | -
2',3'-cyclic-nucleotide phosphodiesterase (CMP) (periplasm) | 2',3'-Cyclic CMP + H2O => 3 CMP C9H12N3O8P + H+ | periplasm | 3.1.4.16 | - | -
3'-nucleotidase (CMP) (periplasm) | 3 CMP C9H12N3O8P + H2O => Cytidine + Phosphate | periplasm | 3.1.3.6 | - | -
2',3'-cyclic-nucleotide phosphodiesterase (GMP) (periplasm) | 2',3'-Cyclic GMP + H2O => Guanosine 3 phosphate C10H12N5O8P + H+ | periplasm | 3.1.4.16 | - | -
3'-nucleotidase (GMP) (periplasm) | Guanosine 3 phosphate C10H12N5O8P + H2O => Guanosine + Phosphate | periplasm | 3.1.3.6 | - | -
2',3'-cyclic-nucleotide phosphodiesterase (UMP) (periplasm) | 2',3'-Cyclic UMP + H2O => 3 UMP C9H11N2O9P + H+ | periplasm | 3.1.4.16 | - | -
3'-nucleotidase (UMP) (periplasm) | 3 UMP C9H11N2O9P + H2O => Phosphate + Uridine | periplasm | 3.1.3.6 | - | -
5'-nucleotidase (AMP) | AMP C10H12N5O7P + H2O => Adenosine + Phosphate | periplasm | 3.1.3.5 | - | -
5'-nucleotidase (CMP) | CMP C9H12N3O8P + H2O => Cytidine + Phosphate | periplasm | 3.1.3.5, 3.1.3.91 | - | -
5'-nucleotidase (dAMP) | DAMP C10H12N5O6P + H2O => dad-2 + Phosphate | periplasm | 3.1.3.5, 3.1.3.89 | - | -
5'-nucleotidase (dCMP) | DCMP C9H12N3O7P + H2O => Deoxycytidine + Phosphate | periplasm | 3.1.3.5, 3.1.3.89 | - | -
5'-nucleotidase (dGMP) | DGMP C10H12N5O7P + H2O => Deoxyguanosine + Phosphate | periplasm | 3.1.3.5, 3.1.3.89 | - | -
5'-nucleotidase (dIMP) (periplasm) | DIMP C10H12N4O7P + H2O => Deoxyinosine + Phosphate | periplasm | - | - | -
5'-nucleotidase (dTMP) | DTMP C10H13N2O8P + H2O => Phosphate + Thymidine C10H14N2O5 | periplasm | 3.1.3.35, 3.1.3.5, 3.1.3.89 | - | -
5'-nucleotidase (dUMP) | DUMP C9H11N2O8P + H2O => Deoxyuridine + Phosphate | periplasm | 3.1.3.5, 3.1.3.89 | - | -
Nucleoside-triphosphatase (GTP) (periplasm) | GTP C10H12N5O14P3 + H2O => GDP C10H12N5O11P2 + H+ + Phosphate | periplasm | 3.6.1.15, 3.6.1.5, 3.6.5.1 | - | -
5'-nucleotidase (GMP) | GMP C10H12N5O8P + H2O => Guanosine + Phosphate | periplasm | 3.1.3.5 | - | -
5'-nucleotidase (XMP) | H2O + Xanthosine 5'-phosphate => Phosphate + Xanthosine | periplasm | 3.1.3.5 | - | -
5'-nucleotidase (IMP) | H2O + IMP C10H11N4O8P => Inosine + Phosphate | periplasm | 3.1.3.5, 3.1.3.99 | - | -
5'-nucleotidase (UMP) | H2O + UMP C9H11N2O9P => Phosphate + Uridine | periplasm | 3.1.3.5 | - | -
Cytidylate kinase (CMP) | ATP C10H12N5O13P3 + CMP C9H12N3O8P <=> CDP C9H12N3O11P2 + ADP C10H12N5O10P2 | cytosol | 2.7.4.14, 2.7.4.25 | - | -
Nucleoside-diphosphate kinase (ATP:CDP) | ATP C10H12N5O13P3 + CDP C9H12N3O11P2 <=> ADP C10H12N5O10P2 + CTP C9H12N3O14P3 | cytosol | 2.7.4.6 | - | -
Nucleoside-triphosphatase (CTP) | CTP C9H12N3O14P3 + H2O => CDP C9H12N3O11P2 + H+ + Phosphate | cytosol | 3.6.1.15, 3.6.1.5 | - | -
Ribonucleoside-diphosphate reductase (CDP) | CDP C9H12N3O11P2 + Reduced thioredoxin => DCDP C9H12N3O10P2 + H2O + Oxidized thioredoxin | cytosol | 1.17.4.1 | - | -
Cytidylate kinase (dCMP) | DCMP C9H12N3O7P + ATP C10H12N5O13P3 <=> DCDP C9H12N3O10P2 + ADP C10H12N5O10P2 | cytosol | 2.7.4.13, 2.7.4.14, 2.7.4.25 | - | -
Nucleoside-diphosphate kinase (ATP:dCDP) | ATP C10H12N5O13P3 + DCDP C9H12N3O10P2 <=> ADP C10H12N5O10P2 + DCTP C9H12N3O13P3 | cytosol | 2.7.4.6 | - | -
Nucleoside triphosphate pyrophosphorylase (dctp) | DCTP C9H12N3O13P3 + H2O => DCMP C9H12N3O7P + H+ + Diphosphate | cytosol | 3.6.1.12, 3.6.1.65, 3.6.1.9 | - | -
5'-nucleotidase (dCMP) | DCMP C9H12N3O7P + H2O => Deoxycytidine + Phosphate | cytosol | 3.1.3.5, 3.1.3.89 | - | -
Deoxycytidine deaminase | Deoxycytidine + H+ + H2O => Deoxyuridine + Ammonium | cytosol | 3.5.4.5 | - | -
DCTP deaminase | DCTP C9H12N3O13P3 + H+ + H2O => DUTP C9H11N2O14P3 + Ammonium | cytosol | 3.5.4.13 | - | -
Ribonucleoside-diphosphate reductase (CDP) (glutaredoxin) | CDP C9H12N3O11P2 + Glutaredoxin (reduced) => DCDP C9H12N3O10P2 + Glutaredoxin (oxidized) + H2O | cytosol | - | - | -
Nucleoside triphosphate pyrophosphorylase (ctp) | CTP C9H12N3O14P3 + H2O => CMP C9H12N3O8P + H+ + Diphosphate | cytosol | 3.6.1.65, 3.6.1.8, 3.6.1.9 | - | -
CMP nucleosidase | CMP C9H12N3O8P + H2O => Cytosine + Alpha-D-Ribose 5-phosphate | cytosol | 3.2.2.10 | - | -
Cytosine deaminase | Cytosine + H+ + H2O => Ammonium + Uracil | cytosol | 3.5.4.1 | - | -
5'-nucleotidase (CMP) | CMP C9H12N3O8P + H2O => Cytidine + Phosphate | cytosol | 3.1.3.5, 3.1.3.91 | - | -
Cytidine kinase (GTP) | Cytidine + GTP C10H12N5O14P3 => CMP C9H12N3O8P + GDP C10H12N5O11P2 + H+ | cytosol | 2.7.1.213, 2.7.1.48 | - | -
Cytidine deaminase | Cytidine + H+ + H2O => Uridine + Ammonium | cytosol | 3.5.4.5 | - | -
Ribonucleoside-triphosphate reductase (CTP) (flavodoxin) | CTP C9H12N3O14P3 + 2 Flavodoxin reduced + 2 H+ => DCTP C9H12N3O13P3 + 2 Flavodoxin semi oxidized + H2O | cytosol | - | - | -